KBase model GCF_000512735.1: Reactions with no subsystem (part 1 of 2)
Organism: Thermocrinis ruber
188 reactions and 150 genes.

1. FACOAL160(ISO) (rxn05250_c0), EC 6.2.1.3
   ATP + CoA + fa6 -> PPi + AMP + fa6coa  (cytosol)
   Genes: THERU_RS01875

2. isohexadecanoyl-1-acylglycerol-3-phosphate O-acyltransferase (rxn10219_c0), EC 2.3.1.51
   fa6coa + 1-isohexadecanoyl-sn-glycerol 3-phosphate -> CoA + H+ + 1,2-diisohexadecanoyl-sn-glycerol 3-phosphate  (cytosol)
   Genes: THERU_RS00590

3. isohexadecanoyl-phosphatidate cytidylyltransferase (rxn10225_c0), EC 2.7.7.41
   CTP + 1,2-diisohexadecanoyl-sn-glycerol 3-phosphate <-> PPi + H+ + CDP-1,2-diisohexadecanoylglycerol  (cytosol)
   Genes: THERU_RS00835

4. isohexadecanoyl-CDPdiacylglycerol:sn-glycerol-3-phosphate 3-phosphatidyltransferase (rxn10264_c0), EC 2.7.8.5
   Glycerol-3-phosphate + CDP-1,2-diisohexadecanoylglycerol <-> CMP + Diisohexadecanoylphosphatidylglycerophosphate  (cytosol)
   Genes: THERU_RS07995 and THERU_RS06695 and THERU_RS02120 and THERU_RS02990

5. isohexadecanoyl-Phosphatidylglycerophosphate phosphohydrolase (rxn10270_c0), EC 3.1.3.27
   H2O + Diisohexadecanoylphosphatidylglycerophosphate -> Phosphate + H+ + Diisohexadecanoylphosphatidylglycerol  (cytosol)
   Genes: THERU_RS05530

6. isohexadecanoyl-glycerol-3-phosphate O-acyltransferase (rxn10210_c0), EC 2.3.1.15
   Glycerol-3-phosphate + fa6coa -> CoA + 1-isohexadecanoyl-sn-glycerol 3-phosphate  (cytosol)
   Genes: THERU_RS00120 and THERU_RS07605

7. 14-methyl-pentadecanoyl-ACP:[acyl-carrier-protein] transferase (rxn05456_c0), EC 2.3.1.0
   CoA + 2 H+ + 14-methyl-pentadecanoyl-ACP <-> fa6coa + ACP  (cytosol)
   Genes: THERU_RS01080

8. [Acyl-carrier-protein] acetyltransferase (rxn05457_c0)
   CoA + Myristoyl-ACP <-> Myristoyl-CoA + ACP  (cytosol)
   Genes: THERU_RS01080

9. myristoyl-glycerol-3-phosphate O-acyltransferase (rxn10203_c0), EC 2.3.1.15
   Glycerol-3-phosphate + Myristoyl-CoA -> CoA + 1-tetradecanoyl-sn-glycerol 3-phosphate  (cytosol)
   Genes: THERU_RS00120 and THERU_RS07605

10. myristoyl-1-acylglycerol-3-phosphate O-acyltransferase (rxn10212_c0), EC 2.3.1.51
   H+ + Myristoyl-CoA + 1-tetradecanoyl-sn-glycerol 3-phosphate -> CoA + 1,2-ditetradecanoyl-sn-glycerol 3-phosphate  (cytosol)
   Genes: THERU_RS00590

11. stearyl-ACP:[acyl-carrier-protein] transferase (rxn05459_c0), EC 2.3.1.3
   CoA + H+ + Octodecanoyl-ACP <-> strcoa + ACP  (cytosol)
   Genes: THERU_RS01080

12. stearoyl-1-acylglycerol-3-phosphate O-acyltransferase (rxn10213_c0), EC 2.3.1.51
   H+ + strcoa + 1-octadecanoyl-sn-glycerol 3-phosphate -> CoA + 1,2-dioctadecanoyl-sn-glycerol 3-phosphate  (cytosol)
   Genes: THERU_RS00590

13. 13-methyl-tetra-decanoyl-ACP:[acyl-carrier-protein] transferase (rxn05453_c0), EC 2.3.1.0
   CoA + 2 H+ + 13-methyl-tetra-decanoyl-ACP <-> fa3coa + ACP  (cytosol)
   Genes: THERU_RS01080

14. isopentadecanoyl-glycerol-3-phosphate O-acyltransferase (rxn10208_c0), EC 2.3.1.15
   Glycerol-3-phosphate + fa3coa -> CoA + 1-isopentadecanoyl-sn-glycerol 3-phosphate  (cytosol)
   Genes: THERU_RS00120 and THERU_RS07605

15. isopentadecanoyl-1-acylglycerol-3-phosphate O-acyltransferase (rxn10217_c0), EC 2.3.1.51
   fa3coa + 1-isopentadecanoyl-sn-glycerol 3-phosphate -> CoA + H+ + 1,2-diisopentadecanoyl-sn-glycerol 3-phosphate  (cytosol)
   Genes: THERU_RS00590

16. isopentadecanoyl-phosphatidate cytidylyltransferase (rxn10223_c0), EC 2.7.7.41
   CTP + 1,2-diisopentadecanoyl-sn-glycerol 3-phosphate <-> PPi + H+ + CDP-1,2-diisopentadecanoylglycerol  (cytosol)
   Genes: THERU_RS00835

17. isopentadecanoyl-CDPdiacylglycerol:sn-glycerol-3-phosphate 3-phosphatidyltransferase (rxn10262_c0), EC 2.7.8.5
   Glycerol-3-phosphate + CDP-1,2-diisopentadecanoylglycerol <-> CMP + Diisopentadecanoylphosphatidylglycerophosphate  (cytosol)
   Genes: THERU_RS07995 and THERU_RS06695 and THERU_RS02120 and THERU_RS02990

18. isopentadecanoyl-Phosphatidylglycerophosphate phosphohydrolase (rxn10268_c0), EC 3.1.3.27
   H2O + Diisopentadecanoylphosphatidylglycerophosphate -> Phosphate + H+ + Diisopentadecanoylphosphatidylglycerol  (cytosol)
   Genes: THERU_RS05530

19. 2-methylbutanoyl-CoA:[acyl-carrier-protein] transferase (rxn05358_c0), EC 2.3.1.0
   2-Methylbutyryl-CoA + ACP <-> CoA + H+ + 2-methylbutyryl-ACP  (cytosol)
   Genes: THERU_RS01080

20. 4-methyl-3-oxo-hexanoyl-ACP:malonyl-[acyl-carrier-protein] C-acyltransferase (decarboxylating) (rxn05359_c0), EC 2.3.1.0
   Malonyl-acyl-carrierprotein- + 2-methylbutyryl-ACP -> CO2 + ACP + 4-methyl-3-oxo-hexanoyl-ACP  (cytosol)
   Genes: THERU_RS07610 and THERU_RS05990

21. 2-methylpropionyl-CoA:[acyl-carrier-protein] transferase (rxn05408_c0), EC 2.3.1.0
   Isobutyryl-CoA + ACP <-> CoA + H+ + isobutyryl-ACP  (cytosol)
   Genes: THERU_RS01080

22. 2-methylpropionyl-ACP:malonyl-[acyl-carrier-protein] C-acyltransferase (decarboxylating) (rxn05409_c0), EC 2.3.1.0
   Malonyl-acyl-carrierprotein- + isobutyryl-ACP -> CO2 + ACP + 4-methyl-3-oxo-pentanoyl-ACP  (cytosol)
   Genes: THERU_RS07610 and THERU_RS05990

23. 14-methyl-hexa-decanoyl-ACP:[acyl-carrier-protein] transferase (rxn05452_c0), EC 2.3.1.0
   CoA + 2 H+ + 14-methyl-hexa-decanoyl-ACP <-> fa12coa + ACP  (cytosol)
   Genes: THERU_RS01080

24. anteisoheptadecanoyl-1-acylglycerol-3-phosphate O-acyltransferase (rxn10215_c0), EC 2.3.1.51
   fa12coa + 1-anteisoheptadecanoyl-sn-glycerol 3-phosphate -> CoA + H+ + 1,2-dianteisoheptadecanoyl-sn-glycerol 3-phosphate  (cytosol)
   Genes: THERU_RS00590

25. anteisoheptadecanoyl-phosphatidate cytidylyltransferase (rxn10221_c0), EC 2.7.7.41
   CTP + 1,2-dianteisoheptadecanoyl-sn-glycerol 3-phosphate <-> PPi + H+ + CDP-1,2-dianteisoheptadecanoylglycerol  (cytosol)
   Genes: THERU_RS00835

26. anteisoheptadecanoyl-CDPdiacylglycerol:sn-glycerol-3-phosphate 3-phosphatidyltransferase (rxn10260_c0), EC 2.7.8.5
   Glycerol-3-phosphate + CDP-1,2-dianteisoheptadecanoylglycerol <-> CMP + Dianteisoheptadecanoylphosphatidylglycerophosphate  (cytosol)
   Genes: THERU_RS07995 and THERU_RS06695 and THERU_RS02120 and THERU_RS02990

27. anteisoheptadecanoyl-Phosphatidylglycerophosphate phosphohydrolase (rxn10266_c0), EC 3.1.3.27
   H2O + Dianteisoheptadecanoylphosphatidylglycerophosphate -> Phosphate + H+ + Dianteisoheptadecanoylphosphatidylglycerol  (cytosol)
   Genes: THERU_RS05530

28. anteisoheptadecanoyl-cardiolipin synthase (rxn10338_c0)
   2 Dianteisoheptadecanoylphosphatidylglycerol -> Glycerol + Anteisoheptadecanoylcardiolipin (B. subtilis)  (cytosol)

29. GramNegativeBiomass auto biomass (bio1_biomass)
   35.5403 H2O + 40.1102 ATP + 0.00309647 NAD + 0.00309647 NADP + 0.00309647 CoA + 0.00309647 FAD + 0.00309647 Pyridoxal phosphate + 0.00309647 S-Adenosyl-L-methionine + 0.219088 L-Glutamate + 0.00309647 Heme + 0.00309647 Mn2+ + 0.50987 Glycine + 0.00309647 Zn2+ + 0.427934 L-Alanine + 0.135407 GTP + 0.285438 L-Lysine + 0.200831 L-Aspartate + 0.00309647 GSH + 0.00309647 Sulfate + 0.246697 L-Arginine + 0.0841036 CTP + 0.219088 L-Glutamine + 0.179456 L-Serine + 0.00309647 TPP + 0.00309647 Cu2+ + 0.127801 L-Methionine + 0.0908319 UTP + 0.00309647 Ca2+ + 0.0472019 L-Tryptophan + 0.154519 L-Phenylalanine + 0.120677 L-Tyrosine + 0.0761465 L-Cysteine + 0.00309647 Tetrahydrofolate + 0.00309647 Cl- + 0.375389 L-Leucine + 0.0175595 dATP + 0.00309647 Putrescine + 0.0792636 L-Histidine + 0.184355 L-Proline + 0.200831 L-Asparagine + 0.00309647 Co2+ + 0.352233 L-Valine + 0.211073 L-Threonine + 0.00309647 Calomide + 0.00309647 10-Formyltetrahydrofolate + 0.00309647 K+ + 0.00309647 Riboflavin + 0.0144834 dGTP + 0.00309647 Mg + 0.00309647 Spermidine + 0.241799 L-Isoleucine + 0.00309647 5-Methyltetrahydrofolate + 0.0144834 dCTP + 0.0175595 TTP + 0.00309647 Siroheme + 0.0250106 Bactoprenyl diphosphate + 0.00309647 Fe2+ + 0.00309647 fe3 + 0.00309647 ACP + 0.00309647 2-Demethylmenaquinone 8 + 0.0250106 core oligosaccharide lipid A + 0.00309647 Menaquinone 8 + 0.010648 phosphatidylethanolamine dioctadecanoyl + 0.010648 Phosphatidylglycerol dioctadecanoyl + 0.00309647 Ubiquinone-8 + 0.0250106 Peptidoglycan polymer (n subunits) + 0.010648 Diisoheptadecanoylphosphatidylethanolamine + 0.010648 Dianteisoheptadecanoylphosphatidylethanolamine + 0.010648 Diisoheptadecanoylphosphatidylglycerol + 0.010648 Dianteisoheptadecanoylphosphatidylglycerol + 0.010648 Stearoylcardiolipin (B. subtilis) + 0.010648 Isoheptadecanoylcardiolipin (B. subtilis) + 0.010648 Anteisoheptadecanoylcardiolipin (B. subtilis) + Protein biosynthesis + DNA replication + RNA transcription -> 40 ADP + 39.9969 Phosphate + 0.484604 PPi + 40 H+ + 0.00309647 Dimethylbenzimidazole + 0.00309647 Cobinamide + Biomass + 0.00309647 apo-ACP + 0.0250106 Peptidoglycan polymer (n-1 subunits)  (cytosol)

30. Peptidoglycan subunit synthesis (rxn10199_c0)
   Undecaprenyl-diphospho-N-acetylmuramoyl--N-acetylglucosamine-L-ala-D-glu-meso-2-6-diaminopimeloyl-D-ala-D-ala + Peptidoglycan polymer (n-1 subunits) <-> Bactoprenyl diphosphate + Peptidoglycan polymer (n subunits)  (cytosol)
   Genes: THERU_RS06970 and THERU_RS05965

31. anteisoheptadecanoyl-CDPdiacylglycerol-serine O-phosphatidyltransferase (rxn10227_c0), EC 2.7.8.8
   L-Serine + CDP-1,2-dianteisoheptadecanoylglycerol -> CMP + 2 H+ + Dianteisoheptadecanoylphosphatidylserine  (cytosol)

32. anteisoheptadecanoyl-phosphatidylserine decarboxylase (rxn10233_c0), EC 4.1.1.65
   2 H+ + Dianteisoheptadecanoylphosphatidylserine -> CO2 + Dianteisoheptadecanoylphosphatidylethanolamine  (cytosol)

33. anteisoheptadecanoyl-glycerol-3-phosphate O-acyltransferase (rxn10206_c0), EC 2.3.1.15
   Glycerol-3-phosphate + fa12coa -> CoA + 1-anteisoheptadecanoyl-sn-glycerol 3-phosphate  (cytosol)
   Genes: THERU_RS00120 and THERU_RS07605

34. 12-methyl-tetra-decanoyl-ACP:[acyl-carrier-protein] transferase (rxn05451_c0), EC 2.3.1.0
   CoA + 2 H+ + 12-methyl-tetra-decanoyl-ACP <-> fa4coa + ACP  (cytosol)
   Genes: THERU_RS01080

35. anteisopentadecanoyl-glycerol-3-phosphate O-acyltransferase (rxn10209_c0), EC 2.3.1.15
   Glycerol-3-phosphate + fa4coa -> CoA + 1-anteisopentadecanoyl-sn-glycerol 3-phosphate  (cytosol)
   Genes: THERU_RS00120 and THERU_RS07605

36. anteisopentadecanoyl-1-acylglycerol-3-phosphate O-acyltransferase (rxn10218_c0), EC 2.3.1.51
   fa4coa + 1-anteisopentadecanoyl-sn-glycerol 3-phosphate -> CoA + H+ + 1,2-dianteisopentadecanoyl-sn-glycerol 3-phosphate  (cytosol)
   Genes: THERU_RS00590

37. anteisopentadecanoyl-phosphatidate cytidylyltransferase (rxn10224_c0), EC 2.7.7.41
   CTP + 1,2-dianteisopentadecanoyl-sn-glycerol 3-phosphate <-> PPi + H+ + CDP-1,2-dianteisopentadecanoylglycerol  (cytosol)
   Genes: THERU_RS00835

38. anteisopentadecanoyl-CDPdiacylglycerol:sn-glycerol-3-phosphate 3-phosphatidyltransferase (rxn10263_c0), EC 2.7.8.5
   Glycerol-3-phosphate + CDP-1,2-dianteisopentadecanoylglycerol <-> CMP + Dianteisopentadecanoylphosphatidylglycerophosphate  (cytosol)
   Genes: THERU_RS07995 and THERU_RS06695 and THERU_RS02120 and THERU_RS02990

39. anteisopentadecanoyl-Phosphatidylglycerophosphate phosphohydrolase (rxn10269_c0), EC 3.1.3.27
   H2O + Dianteisopentadecanoylphosphatidylglycerophosphate -> Phosphate + H+ + Dianteisopentadecanoylphosphatidylglycerol  (cytosol)
   Genes: THERU_RS05530

40. 12-methyl-tridecanoyl-ACP:[acyl-carrier-protein] transferase (rxn05455_c0), EC 2.3.1.0
   CoA + 2 H+ + 12-methyl-tridecanoyl-ACP <-> fa1coa + ACP  (cytosol)
   Genes: THERU_RS01080

41. isotetradecanoyl-1-acylglycerol-3-phosphate O-acyltransferase (rxn10216_c0), EC 2.3.1.51
   fa1coa + 1-isotetradecanoyl-sn-glycerol 3-phosphate -> CoA + H+ + 1,2-diisotetradecanoyl-sn-glycerol 3-phosphate  (cytosol)
   Genes: THERU_RS00590

42. isotetradecanoyl-phosphatidate cytidylyltransferase (rxn10222_c0), EC 2.7.7.41
   CTP + 1,2-diisotetradecanoyl-sn-glycerol 3-phosphate <-> PPi + H+ + CDP-1,2-diisotetradecanoylglycerol  (cytosol)
   Genes: THERU_RS00835

43. isotetradecanoyl-CDPdiacylglycerol:sn-glycerol-3-phosphate 3-phosphatidyltransferase (rxn10261_c0), EC 2.7.8.5
   Glycerol-3-phosphate + CDP-1,2-diisotetradecanoylglycerol <-> CMP + Diisotetradecanoylphosphatidylglycerophosphate  (cytosol)
   Genes: THERU_RS07995 and THERU_RS06695 and THERU_RS02120 and THERU_RS02990

44. isotetradecanoyl-Phosphatidylglycerophosphate phosphohydrolase (rxn10267_c0), EC 3.1.3.27
   H2O + Diisotetradecanoylphosphatidylglycerophosphate -> Phosphate + H+ + Diisotetradecanoylphosphatidylglycerol  (cytosol)
   Genes: THERU_RS05530

45. isotetradecanoyl-glycerol-3-phosphate O-acyltransferase (rxn10207_c0), EC 2.3.1.15
   Glycerol-3-phosphate + fa1coa -> CoA + 1-isotetradecanoyl-sn-glycerol 3-phosphate  (cytosol)
   Genes: THERU_RS00120 and THERU_RS07605

46. 15-methyl-hexa-decanoyl-ACP:[acyl-carrier-protein] transferase (rxn05454_c0), EC 2.3.1.0
   CoA + 2 H+ + 15-methyl-hexa-decanoyl-ACP <-> fa11coa + ACP  (cytosol)
   Genes: THERU_RS01080

47. isoheptadecanoyl-glycerol-3-phosphate O-acyltransferase (rxn10205_c0), EC 2.3.1.15
   Glycerol-3-phosphate + fa11coa -> CoA + 1-isoheptadecanoyl-sn-glycerol 3-phosphate  (cytosol)
   Genes: THERU_RS00120 and THERU_RS07605

48. isoheptadecanoyl-1-acylglycerol-3-phosphate O-acyltransferase (rxn10214_c0), EC 2.3.1.51
   fa11coa + 1-isoheptadecanoyl-sn-glycerol 3-phosphate -> CoA + H+ + 1,2-diisoheptadecanoyl-sn-glycerol 3-phosphate  (cytosol)
   Genes: THERU_RS00590

49. isoheptadecanoyl-phosphatidate cytidylyltransferase (rxn10220_c0), EC 2.7.7.41
   CTP + 1,2-diisoheptadecanoyl-sn-glycerol 3-phosphate <-> PPi + H+ + CDP-1,2-diisoheptadecanoylglycerol  (cytosol)
   Genes: THERU_RS00835

50. isoheptadecanoyl-CDPdiacylglycerol:sn-glycerol-3-phosphate 3-phosphatidyltransferase (rxn10259_c0), EC 2.7.8.5
   Glycerol-3-phosphate + CDP-1,2-diisoheptadecanoylglycerol <-> CMP + Diisoheptadecanoylphosphatidylglycerophosphate  (cytosol)
   Genes: THERU_RS07995 and THERU_RS06695 and THERU_RS02120 and THERU_RS02990

51. isoheptadecanoyl-Phosphatidylglycerophosphate phosphohydrolase (rxn10265_c0), EC 3.1.3.27
   H2O + Diisoheptadecanoylphosphatidylglycerophosphate -> Phosphate + H+ + Diisoheptadecanoylphosphatidylglycerol  (cytosol)
   Genes: THERU_RS05530

52. isoheptadecanoyl-cardiolipin synthase (rxn10337_c0)
   2 Diisoheptadecanoylphosphatidylglycerol -> Glycerol + Isoheptadecanoylcardiolipin (B. subtilis)  (cytosol)

53. isoheptadecanoyl-CDPdiacylglycerol-serine O-phosphatidyltransferase (rxn10226_c0), EC 2.7.8.8
   L-Serine + CDP-1,2-diisoheptadecanoylglycerol -> CMP + 2 H+ + Diisoheptadecanoylphosphatidylserine  (cytosol)

54. isoheptadecanoyl-phosphatidylserine decarboxylase (rxn10232_c0), EC 4.1.1.65
   2 H+ + Diisoheptadecanoylphosphatidylserine -> CO2 + Diisoheptadecanoylphosphatidylethanolamine  (cytosol)

55. 3-methylbutanoyl-CoA:[acyl-carrier-protein] transferase (rxn05383_c0), EC 2.3.1.0
   Isovaleryl-CoA + ACP <-> CoA + H+ + isovaleryl-ACP  (cytosol)
   Genes: THERU_RS01080

56. 3-methylbutanoyl-ACP:malonyl-[acyl-carrier-protein] C-acyltransferase (decarboxylating) (rxn05384_c0), EC 2.3.1.0
   Malonyl-acyl-carrierprotein- + isovaleryl-ACP -> CO2 + ACP + 5-methyl-3-oxo-hexanoyl-ACP  (cytosol)
   Genes: THERU_RS07610 and THERU_RS05990

57. 5-methyl-3-oxo-hexanoyl-ACP:NADP+ oxidoreductase (rxn05385_c0), EC 1.1.1.0
   NADPH + H+ + 5-methyl-3-oxo-hexanoyl-ACP <-> NADP + 5-methyl-3-hydroxy-hexanoyl-ACP  (cytosol)
   Genes: THERU_RS03305

58. 5-methyl-3-hydroxy-hexanoyl-ACP hydro-lyase (rxn05386_c0), EC 4.2.1.0
   5-methyl-3-hydroxy-hexanoyl-ACP -> H2O + 5-methyl-trans-hex-2-enoyl-ACP  (cytosol)

59. 5-methyl-trans-hex-2-enoyl-ACP:NAD+ oxidoreductase (A-specific) (rxn05439_c0), EC 1.3.1.0
   NADH + H+ + 5-methyl-trans-hex-2-enoyl-ACP -> NAD + 5-methyl-hexanoyl-ACP  (cytosol)
   Genes: THERU_RS03140

60. 5-methyl-hexanoyl-ACP:malonyl-[acyl-carrier-protein] C-acyltransferase (decarboxylating) (rxn05388_c0), EC 2.3.1.0
   Malonyl-acyl-carrierprotein- + 5-methyl-hexanoyl-ACP -> CO2 + ACP + 7-methyl-3-oxo-octanoyl-ACP  (cytosol)
   Genes: THERU_RS07610 and THERU_RS05990

61. 7-methyl-3-oxo-octanoyl-ACP:NADP+ oxidoreductase (rxn05389_c0), EC 1.1.1.0
   NADPH + H+ + 7-methyl-3-oxo-octanoyl-ACP <-> NADP + 7-methyl-3-hydroxy-octanoyl-ACP  (cytosol)
   Genes: THERU_RS03305

62. 7-methyl-3-hydroxy-octanoyl-ACP hydro-lyase (rxn05390_c0), EC 4.2.1.0
   7-methyl-3-hydroxy-octanoyl-ACP -> H2O + 7-methyl-trans-oct-2-enoyl-ACP  (cytosol)

63. 7-methyl-trans-oct-2-enoyl-ACP:NAD+ oxidoreductase (A-specific) (rxn05440_c0), EC 1.3.1.0
   NADH + H+ + 7-methyl-trans-oct-2-enoyl-ACP -> NAD + 7-methyl-octanoyl-ACP  (cytosol)
   Genes: THERU_RS03140

64. 7-methyl-octanoyl-ACP:malonyl-[acyl-carrier-protein] C-acyltransferase (decarboxylating) (rxn05392_c0), EC 2.3.1.0
   Malonyl-acyl-carrierprotein- + 7-methyl-octanoyl-ACP -> CO2 + ACP + 9-methyl-3-oxo-decanoyl-ACP  (cytosol)
   Genes: THERU_RS07610 and THERU_RS05990

65. 9-methyl-3-oxo-decanoyl-ACP:NADP+ oxidoreductase (rxn05393_c0), EC 1.1.1.0
   NADPH + H+ + 9-methyl-3-oxo-decanoyl-ACP <-> NADP + 9-methyl-3-hydroxy-decanoyl-ACP  (cytosol)
   Genes: THERU_RS03305

66. 9-methyl-3-hydroxy-decanoyl-ACP hydro-lyase (rxn05394_c0), EC 4.2.1.0
   9-methyl-3-hydroxy-decanoyl-ACP -> H2O + 9-methyl-trans-dec-2-enoyl-ACP  (cytosol)

67. 9-methyl-trans-dec-2-enoyl-ACP:NAD+ oxidoreductase (A-specific) (rxn05441_c0), EC 1.3.1.0
   NADH + H+ + 9-methyl-trans-dec-2-enoyl-ACP -> NAD + 9-methyl-decanoyl-ACP  (cytosol)
   Genes: THERU_RS03140

68. 9-methyl-decanoyl-ACP:malonyl-[acyl-carrier-protein] C-acyltransferase (decarboxylating) (rxn05396_c0), EC 2.3.1.0
   Malonyl-acyl-carrierprotein- + 9-methyl-decanoyl-ACP -> CO2 + ACP + 11-methyl-3-oxo-dodecanoyl-ACP  (cytosol)
   Genes: THERU_RS07610 and THERU_RS05990

69. 11-methyl-3-oxo-dodecanoyl-ACP:NADP+ oxidoreductase (rxn05397_c0), EC 1.1.1.0
   NADPH + H+ + 11-methyl-3-oxo-dodecanoyl-ACP <-> NADP + 11-methyl-3-hydroxy-dodecanoyl-ACP  (cytosol)
   Genes: THERU_RS03305

70. 11-methyl-3-hydroxy-dodecanoyl-ACP hydro-lyase (rxn05398_c0), EC 4.2.1.0
   11-methyl-3-hydroxy-dodecanoyl-ACP -> H2O + 11-methyl-trans-dodec-2-enoyl-ACP  (cytosol)

71. 11-methyl-trans-dodec-2-enoyl-ACP:NAD+ oxidoreductase (A-specific) (rxn05442_c0), EC 1.3.1.0
   NADH + H+ + 11-methyl-trans-dodec-2-enoyl-ACP -> NAD + 11-methyl-dodecanoyl-ACP  (cytosol)
   Genes: THERU_RS03140

72. 11-methyl-dodecanoyl-ACP:malonyl-[acyl-carrier-protein] C-acyltransferase (decarboxylating) (rxn05400_c0), EC 2.3.1.0
   Malonyl-acyl-carrierprotein- + 11-methyl-dodecanoyl-ACP -> CO2 + ACP + 13-methyl-3-oxo-tetra-decanoyl-ACP  (cytosol)
   Genes: THERU_RS07610 and THERU_RS05990

73. 13-methyl-3-oxo-tetra-decanoyl-ACP:NADP+ oxidoreductase (rxn05401_c0), EC 1.1.1.0
   NADPH + H+ + 13-methyl-3-oxo-tetra-decanoyl-ACP <-> NADP + 13-methyl-3-hydroxy-tetra-decanoyl-ACP  (cytosol)
   Genes: THERU_RS03305

74. 13-methyl-3-hydroxy-tetra-decanoyl-ACP hydro-lyase (rxn05402_c0), EC 4.2.1.0
   13-methyl-3-hydroxy-tetra-decanoyl-ACP -> H2O + 13-methyl-trans-tetra-dec-2-enoyl-ACP  (cytosol)

75. 13-methyl-trans-tetra-dec-2-enoyl-ACP:NAD+ oxidoreductase (A-specific) (rxn05443_c0), EC 1.3.1.0
   NADH + H+ + 13-methyl-trans-tetra-dec-2-enoyl-ACP -> NAD + 13-methyl-tetra-decanoyl-ACP  (cytosol)
   Genes: THERU_RS03140

76. 13-methyl-tetra-decanoyl-ACP:malonyl-[acyl-carrier-protein] C-acyltransferase (decarboxylating) (rxn05404_c0), EC 2.3.1.0
   Malonyl-acyl-carrierprotein- + 13-methyl-tetra-decanoyl-ACP -> CO2 + ACP + 15-methyl-3-oxo-hexa-decanoyl-ACP  (cytosol)
   Genes: THERU_RS07610 and THERU_RS05990

77. 15-methyl-3-oxo-hexa-decanoyl-ACP:NADP+ oxidoreductase (rxn05405_c0), EC 1.1.1.0
   NADPH + H+ + 15-methyl-3-oxo-hexa-decanoyl-ACP <-> NADP + 15-methyl-3-hydroxy-hexa-decanoyl-ACP  (cytosol)
   Genes: THERU_RS03305

78. 15-methyl-3-hydroxy-hexa-decanoyl-ACP hydro-lyase (rxn05406_c0), EC 4.2.1.0
   15-methyl-3-hydroxy-hexa-decanoyl-ACP -> H2O + 15-methyl-trans-hexa-dec-2-enoyl-ACP  (cytosol)

79. 15-methyl-trans-hexa-dec-2-enoyl-ACP:NAD+ oxidoreductase (A-specific) (rxn05444_c0), EC 1.3.1.0
   NADH + H+ + 15-methyl-trans-hexa-dec-2-enoyl-ACP -> NAD + 15-methyl-hexa-decanoyl-ACP  (cytosol)
   Genes: THERU_RS03140

80. 4-methyl-3-oxo-pentanoyl-ACP:NADP+ oxidoreductase (rxn05410_c0), EC 1.1.1.0
   NADPH + H+ + 4-methyl-3-oxo-pentanoyl-ACP <-> NADP + 4-methyl-3-hydroxy-pentanoyl-ACP  (cytosol)
   Genes: THERU_RS03305

81. 4-methyl-3-oxo-hexanoyl-ACP:NADP+ oxidoreductase (rxn05360_c0), EC 1.1.1.0
   NADPH + H+ + 4-methyl-3-oxo-hexanoyl-ACP <-> NADP + 4-methyl-3-hydroxy-hexanoyl-ACP  (cytosol)
   Genes: THERU_RS03305

82. 4-methyl-3-hydroxy-hexanoyl-ACP hydro-lyase (rxn05361_c0), EC 4.2.1.0
   4-methyl-3-hydroxy-hexanoyl-ACP -> H2O + 4-methyl-trans-hex-2-enoyl-ACP  (cytosol)

83. 4-methyl-trans-hex-2-enoyl-ACP:NAD+ oxidoreductase (A-specific) (rxn05433_c0), EC 1.3.1.0
   NADH + H+ + 4-methyl-trans-hex-2-enoyl-ACP -> NAD + 4-methyl-hexanoyl-ACP  (cytosol)
   Genes: THERU_RS03140

84. 4-methyl-hexanoyl-ACP:malonyl-[acyl-carrier-protein] C-acyltransferase (decarboxylating) (rxn05363_c0), EC 2.3.1.0
   Malonyl-acyl-carrierprotein- + 4-methyl-hexanoyl-ACP -> CO2 + ACP + 6-methyl-3-oxo-octanoyl-ACP  (cytosol)
   Genes: THERU_RS07610 and THERU_RS05990

85. 6-methyl-3-oxo-octanoyl-ACP:NADP+ oxidoreductase (rxn05364_c0), EC 1.1.1.0
   NADPH + H+ + 6-methyl-3-oxo-octanoyl-ACP <-> NADP + 6-methyl-3-hydroxy-octanoyl-ACP  (cytosol)
   Genes: THERU_RS03305

86. 6-methyl-3-hydroxy-octanoyl-ACP hydro-lyase (rxn05365_c0), EC 4.2.1.0
   6-methyl-3-hydroxy-octanoyl-ACP -> H2O + 6-methyl-trans-oct-2-enoyl-ACP  (cytosol)

87. 6-methyl-trans-oct-2-enoyl-ACP:NAD+ oxidoreductase (A-specific) (rxn05434_c0), EC 1.3.1.0
   NADH + H+ + 6-methyl-trans-oct-2-enoyl-ACP -> NAD + 6-methyl-octanoyl-ACP  (cytosol)
   Genes: THERU_RS03140

88. 6-methyl-octanoyl-ACP:malonyl-[acyl-carrier-protein] C-acyltransferase (decarboxylating) (rxn05367_c0), EC 2.3.1.0
   Malonyl-acyl-carrierprotein- + 6-methyl-octanoyl-ACP -> CO2 + ACP + 8-methyl-3-oxo-decanoyl-ACP  (cytosol)
   Genes: THERU_RS07610 and THERU_RS05990